One subsystem of Genome-scale model of Yarrowia lipolytica W29 (yhong075-sketch/iyali26_gem), a genome-scale metabolic model of Yarrowia lipolytica: 26 reactions and 19 genes.

- H2O + D-erythrose 4-phosphate + phosphoenolpyruvate -> 7-phospho-2-dehydro-3-deoxy-D-arabino-heptonic acid + phosphate + 3 H+_p+1 in the mitochondria. 2-deoxy-D-arabino-heptulosonate 7-phosphate synthetase (EC 2.5.1.54), encoded by YALI1_B26153g [YALI1B26153g] or YALI1_C09308g [YALI1C09308g]. Closed in the default model.
- H2O + D-erythrose 4-phosphate + phosphoenolpyruvate -> phosphate + 7-phospho-2-dehydro-3-deoxy-D-arabino-heptonic acid + 3 H+_p+1 in the cytoplasm. 3-deoxy-D-arabino-heptulosonate 7-phosphate synthetase (EC 2.5.1.54), encoded by YALI1_B26153g [YALI1B26153g] or YALI1_B29243g [YALI1B29243g] or YALI1_C09308g [YALI1C09308g].
- 7-phospho-2-dehydro-3-deoxy-D-arabino-heptonic acid + 3 H+_p+1 -> phosphate + 3-dehydroquinate in the cytoplasm. 3-dehydroquinate synthase (EC 4.2.3.4), encoded by COBRAProtein41 [YALI1F16984g].
- 3-dehydroquinate -> H2O + 3-dehydroshikimate in the cytoplasm. 3-dehydroquinate dehydratase (EC 4.2.1.10, 1.1.1.25, 2.5.1.19, 2.7.1.71, 4.2.3.4), encoded by COBRAProtein41 [YALI1F16984g].
- H+_p+1 + NADPH + 3-dehydroshikimate -> NADP(+)_C21H28N7O17P3 + shikimate in the cytoplasm. shikimate dehydrogenase (EC 1.1.1.25), encoded by COBRAProtein41 [YALI1F16984g].
- NADP(+)_C21H28N7O17P3 + prephenate -> NADPH + CO2 + 3-(4-hydroxyphenyl)pyruvate + H+_p+1 in the cytoplasm. prephenate dehydrogenase (NADP) (EC 1.3.1.13, 1.3.1.78), encoded by YALI1_F23441g [YALI1F23441g].
- PRPP + anthranilate + 2 H+_p+1 -> diphosphate + N-(5-phospho-beta-D-ribosyl)anthranilate in the cytoplasm. anthranilate phosphoribosyltransferase (EC 2.4.2.18), encoded by YALI1_D35787g [YALI1D35787g].
- N-(5-phospho-beta-D-ribosyl)anthranilate + 3 H+_p+1 -> 1-(2-carboxyphenylamino)-1-deoxy-D-ribulose 5-phosphate in the cytoplasm. phosphoribosylanthranilate isomerase (EC 5.3.1.24), encoded by YALI1_B10130g [YALI1B10130g].
- 1-(2-carboxyphenylamino)-1-deoxy-D-ribulose 5-phosphate -> 2 H+_p+1 + H2O + CO2 + 1-C-(indol-3-yl)glycerol 3-phosphate in the cytoplasm. indole-3-glycerol-phosphate synthase (EC 4.1.1.48, 4.1.3.27), encoded by YALI1_D13963g [YALI1D13963g].
- 5-O-(1-carboxyvinyl)-3-phosphoshikimic acid + 4 H+_p+1 -> phosphate + chorismate in the cytoplasm. chorismate synthase (EC 4.2.3.5), encoded by YALI1_D22237g [YALI1D22237g].
- chorismate + L-glutamine -> pyruvate + L-glutamate + anthranilate in the cytoplasm. anthranilate synthase (EC 4.1.3.27, 4.1.1.48), encoded by YALI1_E17754g [YALI1E17754g] and YALI1_D13963g [YALI1D13963g].
- pyruvate + L-phenylalanine <-> L-alanine + keto-phenylpyruvate + H+_p+1 in the cytoplasm. phenylalanine transaminase (EC 2.6.1.1, 2.6.1.5, 2.6.1.57, 2.6.1.9), encoded by YALI1_C06681g [YALI1C06681g].
- 2-oxoglutarate + L-phenylalanine <-> L-glutamate + keto-phenylpyruvate + H+_p+1 in the cytoplasm. phenylalanine transaminase (EC 2.6.1.5, 2.6.1.57), encoded by YALI1_E24922g [YALI1E24922g].
- H2O + 4-fumaryl-acetoacetate + H+_p+1 -> fumarate + acetoacetate in the cytoplasm. fumarylacetoacetase (EC 3.7.1.2), encoded by COBRAProtein978 [YALI1D36215g].
- L-glutamate + 3-(4-hydroxyphenyl)pyruvate <-> 2-oxoglutarate + L-tyrosine in the cytoplasm. tyrosine transaminase (EC 2.6.1.5, 2.6.1.57), encoded by YALI1_E24922g [YALI1E24922g].
- L-alanine + 3-(4-hydroxyphenyl)pyruvate <-> pyruvate + L-tyrosine in the cytoplasm. tyrosine transaminase (EC 2.6.1.12, 2.6.1.58), encoded by YALI1_C06681g [YALI1C06681g].
- L-tryptophan + keto-phenylpyruvate -> L-phenylalanine + indole-3-pyruvate in the cytoplasm. tryptophan transaminase (EC 2.6.1.27), encoded by YALI1_C06681g [YALI1C06681g].
- chorismate -> prephenate in the cytoplasm. chorismate mutase (EC 5.4.99.5), encoded by YALI1_E20751g [YALI1E20751g].
- prephenate -> H+_p+1 + H2O + CO2 + keto-phenylpyruvate in the cytoplasm. prephenate dehydratase (EC 4.2.1.51), encoded by YALI1_B22549g [YALI1B22549g].
- L-serine + 1-C-(indol-3-yl)glycerol 3-phosphate -> H2O + glyceraldehyde 3-phosphate + L-tryptophan in the cytoplasm. tryptophan synthase (indoleglycerol phosphate) (EC 4.2.1.20), encoded by YALI1_F32232g [YALI1F32232g].
- oxygen + 3-(4-hydroxyphenyl)pyruvate -> CO2 + homogentisate + H+_p+1 in the cytoplasm. 4-hydroxyphenylpyruvate dioxygenase (EC 1.13.11.27), encoded by COBRAProtein977 [YALI1B28454g].
- oxygen + homogentisate -> H+_p+1 + 4-maleyl-acetoacetate in the cytoplasm. homogentisate 1,2-dioxygenase (EC 1.13.11.5), no gene assigned.
- 4-maleyl-acetoacetate <-> 4-fumaryl-acetoacetate in the cytoplasm. maleylacetoacetate isomerase (EC 5.2.1.2), no gene assigned.
- ATP + shikimate -> 3 H+_p+1 + 3-phosphoshikimic acid + ADP in the cytoplasm. shikimate kinase (EC 2.7.1.71), encoded by COBRAProtein41 [YALI1F16984g].
- phosphoenolpyruvate + 3-phosphoshikimic acid -> phosphate + 5-O-(1-carboxyvinyl)-3-phosphoshikimic acid + H+_p+1 in the cytoplasm. 3-phosphoshikimate 1-carboxyvinyltransferase (EC 2.5.1.19), encoded by COBRAProtein41 [YALI1F16984g].
- L-glutamate + 3-(4-hydroxyphenyl)pyruvate -> 2-oxoglutarate + L-tyrosine in the peroxisome. tyrosine transaminase (EC 2.6.1.5, 2.6.1.1), encoded by YALI1_B03198g [YALI1B03198g] or YALI1_F36966g [YALI1F36966g].

Subsystem: Phenylalanine, tyrosine and tryptophan biosynthesis